One subsystem of SRR9205746.asm1 (Gibbons-Lab/2021_microbiome_course_data), a genome-scale metabolic model of an organism or community that the file does not name: 29 reactions and 21 genes.
The model file names no subsystems; reactions are grouped by the subsystem or pathway that their identifiers have in BiGG, VMH, KEGG or MetaCyc, so a group may be only a fragment of its pathway.

- 4-Aminobutanoate + 2-Oxoglutarate => L-Glutamate + Succinic semialdehyde in the cytosol. 4-aminobutyrate transaminase (EC 2.6.1.19), encoded by k141_54_13. Rhea 23352, 23353; KEGG R01648; MetaNetX MNXR95186.
- N2-Acetyl-L-ornithine + 2-Oxoglutarate <=> N-Acetyl-L-glutamate 5-semialdehyde + L-Glutamate in the cytosol. Acetylornithine transaminase (EC 2.6.1.11), encoded by k141_301_119 or k141_54_13. Rhea 18049, 18050; KEGG R02283; MetaNetX MNXR95388.
- N-Acetyl-L-glutamate 5-semialdehyde + Nicotinamide adenine dinucleotide phosphate + Phosphate <=> N-Acetyl-L-glutamyl 5-phosphate + H+ + Nicotinamide adenine dinucleotide phosphate - reduced in the cytosol. N-acetyl-g-glutamyl-phosphate reductase (EC 1.2.1.38), encoded by k141_301_118. Rhea 21588, 21589; KEGG R03443; MetaNetX MNXR95530.
- N-Acetyl-L-glutamate 5-semialdehyde + H2O => Acetate + L-Glutamate 5-semialdehyde in the cytosol. N-acetylornithine deacetylase, encoded by k141_292_61. Rhea 30503, 30504; MetaNetX MNXR101860.
- L-Glutamate 5-semialdehyde => 1-Pyrroline-5-carboxylate + H2O + H+ in the cytosol. L-glutamate 5-semialdehyde dehydratase (spontaneous), spontaneous (no gene). Rhea 28234, 28235; KEGG R03314; MetaNetX MNXR99897.
- 1-Pyrroline-5-carboxylate + 2 H2O + Nicotinamide adenine dinucleotide => L-Glutamate + H+ + Nicotinamide adenine dinucleotide - reduced in the cytosol. 1-pyrroline-5-carboxylate dehydrogenase (EC 1.2.1.88, 1.5.1.12), encoded by k141_173_7. Rhea 16417, 16418; KEGG R00707; MetaNetX MNXR102301.
- ATP + L-Glutamate => ADP + L-Glutamate 5-phosphate in the cytosol. Glutamate 5-kinase (EC 2.7.2.11), encoded by k141_301_138 or k141_301_139. Rhea 14877, 14878; KEGG R00239; MetaNetX MNXR100277.
- L-Glutamate 5-phosphate + H+ + Nicotinamide adenine dinucleotide phosphate - reduced => L-Glutamate 5-semialdehyde + Nicotinamide adenine dinucleotide phosphate + Phosphate in the cytosol. Glutamate-5-semialdehyde dehydrogenase (EC 1.2.1.41), encoded by k141_301_139. Rhea 19541, 19542; KEGG R03313; MetaNetX MNXR99896.
- 2-Oxoglutarate + Ornithine <=> L-Glutamate 5-semialdehyde + L-Glutamate in the cytosol. Ornithine transaminase (EC 2.6.1.13), encoded by k141_301_119. Rhea 25160, 25161; KEGG R00667; MetaNetX MNXR102220.
- L-Glutamate 5-phosphate + H+ + Nicotinamide adenine dinucleotide - reduced => L-Glutamate 5-semialdehyde + Nicotinamide adenine dinucleotide + Phosphate in the cytosol. Glutamate 5 semialdehyde dehydrogenase (EC 1.2.1.41), encoded by k141_301_139. MetaNetX MNXR99898.
- 1-Pyrroline-5-carboxylate + 2 H+ + Nicotinamide adenine dinucleotide phosphate - reduced => Nicotinamide adenine dinucleotide phosphate + L-Proline in the cytosol. Pyrroline-5-carboxylate reductase (EC 1.5.1.2), encoded by k141_301_120. Rhea 14109, 14110; KEGG R01251; MetaNetX MNXR102302.
- Flavin adenine dinucleotide oxidized + L-Proline => 1-Pyrroline-5-carboxylate + Flavin adenine dinucleotide reduced + H+ in the cytosol. Proline dehydrogenase (EC 1.5.-.-, 1.5.99.8), encoded by k141_173_7. Rhea 26124, 26125; KEGG R10507; MetaNetX MNXR103187.
- 1-Pyrroline-5-carboxylate + 2 H+ + Nicotinamide adenine dinucleotide - reduced => Nicotinamide adenine dinucleotide + L-Proline in the cytosol. Pyrroline-5-carboxylate reductase(nadh) (EC 1.5.1.2, 1.5.99.8), encoded by k141_301_120. Rhea 14105, 14106; KEGG R01248; MetaNetX MNXR102303.
- N-Acetyl-L-glutamate + ATP => N-Acetyl-L-glutamyl 5-phosphate + ADP in the cytosol. Acetylglutamate kinase (EC 2.7.2.8), encoded by k141_270_7. Rhea 14629, 14630; KEGG R02649; MetaNetX MNXR95256.
- H2O + L-Prolinylglycine => Glycine + L-Proline in the cytosol. Aminopeptidase (pro-gly), encoded by k141_123_77 or k141_253_34. Rhea 28799, 28800; MetaNetX MNXR95829.
- L-Arginine + H+ => Agmatine + CO2 in the periplasm. Arginine decarboxylase (EC 4.1.1.19), encoded by k141_33_2. Rhea 17641, 17642; KEGG R00566; MetaNetX MNXR95940.
- 2 ATP + L-Glutamine + H2O + Bicarbonate => 2 ADP + Carbamoyl phosphate + L-Glutamate + 2 H+ + Phosphate in the cytosol. Carbamoyl-phosphate synthase (glutamine-hydrolysing) (EC 6.3.5.5), encoded by k141_195_96 or k141_195_97 or k141_308_94 or (k141_195_96 and k141_195_97) or (k141_195_96 and k141_308_94). Rhea 18633, 18634; KEGG R00575; MetaNetX MNXR96485.
- Carbamoyl phosphate + Ornithine <=> L-Citrulline + H+ + Phosphate in the cytosol. Ornithine carbamoyltransferase (EC 2.1.3.3), encoded by k141_301_142. Rhea 19513, 19514; KEGG R01398; MetaNetX MNXR102137.
- L-Aspartate + ATP + L-Citrulline => AMP + N(omega)-(L-Arginino)succinate + H+ + Diphosphate in the cytosol. Argininosuccinate synthase (EC 6.3.4.5), encoded by k141_301_117 or k141_301_125. Rhea 10932, 10933; KEGG R01954; MetaNetX MNXR138060.
- N(omega)-(L-Arginino)succinate <=> L-Arginine + Fumarate in the cytosol. Argininosuccinate lyase (EC 4.3.2.1), encoded by k141_301_125. Rhea 24020, 24021; KEGG R01086; MetaNetX MNXR138059.
- L-Arginine + H+ => Agmatine + CO2 in the cytosol. Arginine decarboxylase (EC 4.1.1.19), encoded by k141_33_2. Rhea 17641, 17642; KEGG R00566; MetaNetX MNXR95940.
- L-Arginine + Pyruvate <=> 2-Oxoarginine + L-Alanine in the cytosol. L Arginine pyruvate transaminase (EC 2.6.1.84), encoded by k141_301_57. Rhea 13833, 13834; KEGG R08197; MetaNetX MNXR96038.
- Trans 4 Hydroxy L proline + Nicotinamide adenine dinucleotide <=> L 1 Pyrroline 3 hydroxy 5 carboxylate + 2 H+ + Nicotinamide adenine dinucleotide - reduced in the cytosol. Trans-4-Hydroxy-L-proline:NAD+ 5-oxidoreductase Arginine and proline metabolism EC:1.5.1.2 (EC 1.5.1.12), encoded by k141_173_7. KEGG R03291; MetaNetX MNXR100698.
- L 1 Pyrroline 3 hydroxy 5 carboxylate + 2 H2O + Nicotinamide adenine dinucleotide => L erythro 4 Hydroxyglutamate + H+ + Nicotinamide adenine dinucleotide - reduced in the cytosol. L-1-pyrroline-3-hydroxy-5-carboxylate dehydrogenase (EC 1.2.1.88, 1.5.1.12), encoded by k141_173_7. Rhea 31155, 31156; KEGG R04444; MetaNetX MNXR102616.
- 2-Oxoglutarate + L erythro 4 Hydroxyglutamate => 4 Hydroxy 2 oxoglutarate + L-Glutamate in the cytosol. L erythro 4 Hydroxyglutamate2 oxoglutarate aminotransferase (EC 2.6.1.23), encoded by k141_216_38 or k141_301_57. MetaNetX MNXR97908.
- 5-Methylthio-D-ribose + ATP => 5-Methylthio-5-deoxy-D-ribose 1-phosphate + ADP + H+ in the cytosol. 5-methylthioribose kinase (EC 2.7.1.100), no gene assigned. Rhea 22312, 22313; KEGG R04143; MetaNetX MNXR101760.
- 5-Methylthio-5-deoxy-D-ribose 1-phosphate <=> 5-Methylthio-5-deoxy-D-ribulose 1-phosphate in the cytosol. 5-methylthioribose-1-phosphate isomerase (EC 5.3.1.23), no gene assigned. Rhea 19989, 19990; KEGG R04420; MetaNetX MNXR101759.
- 5-Methylthio-5-deoxy-D-ribulose 1-phosphate => 2,3-diketo-5-methylthio-1-phosphopentane + H2O in the cytosol. 5-Methylthio-5-deoxy-D-ribulose 1-phosphate dehydratase (EC 4.2.1.109), no gene assigned. Rhea 15549, 15550; KEGG R07392; MetaNetX MNXR125830.
- 2-Oxoglutarate + Putrescine => 4-Aminobutanal + L-Glutamate in the cytosol. Putrescine Transaminase (EC 2.6.1.29, 2.6.1.82), encoded by k141_216_52. Rhea 23816, 23817; KEGG R01155; MetaNetX MNXR103337.

Genes: k141_54_13, k141_270_7, k141_301_119, k141_301_118, k141_123_77, k141_253_34, k141_33_2, k141_301_125, k141_301_117, k141_301_57, k141_195_96, k141_195_97, k141_308_94, k141_216_38, k141_301_139, k141_301_138, k141_173_7, k141_292_61, k141_301_142, k141_301_120, k141_216_52

Subsystem: Arginine and proline metabolism